A KEGG organism pathway
Organism: Halobacterium sp. GSL-19 (Prokaryotes > Archaea > Methanobacteriota > Halobacterium)
Projected from a reference pathway through KEGG orthologs, so not all of it need apply to this organism.

Reaction sequence 1 (genes listed for only part of it):
1) D-Gluconic acid => 2-Dehydro-3-deoxy-D-gluconate. D-Gluconic acid <=> 2-Dehydro-3-deoxy-D-gluconate + H2O (R01538, EC 4.2.1.140). Catalysed by gluconate/galactonate dehydratase: JT689_03140.
2) 2-Dehydro-3-deoxy-D-gluconate => 2-Dehydro-3-deoxy-6-phospho-D-gluconate. ATP + 2-Dehydro-3-deoxy-D-gluconate <=> ADP + 2-Dehydro-3-deoxy-6-phospho-D-gluconate (R01541, EC 2.7.1.178, 2.7.1.45). Catalysed by 2-dehydro-3-deoxygluconokinase: JT689_02085.
3) 2-Dehydro-3-deoxy-6-phospho-D-gluconate <=> D-Glyceraldehyde 3-phosphate + Pyruvate. Reaction R05605. No gene is listed for this step.
4) New starting compound: D-Galactonate => 2-Dehydro-3-deoxy-D-galactonate. D-Galactonate <=> 2-Dehydro-3-deoxy-D-galactonate + H2O (R03033, EC 4.2.1.140). Catalysed by gluconate/galactonate dehydratase: JT689_03140.
5) 2-Dehydro-3-deoxy-D-galactonate => 2-Dehydro-3-deoxy-6-phospho-D-galactonate. Reaction R03387. No gene is listed for this step.
6) 2-Dehydro-3-deoxy-6-phospho-D-galactonate => D-Glyceraldehyde 3-phosphate. Reaction R01064. No gene is listed for this step.
7) D-Glyceraldehyde 3-phosphate => 3-Phospho-D-glycerate. D-Glyceraldehyde 3-phosphate + NADP+ + H2O <=> 3-Phospho-D-glycerate + NADPH + H+ (R01058, EC 1.2.1.90). Catalysed by glyceraldehyde-3-phosphate dehydrogenase [NAD(P)+]: JT689_05100. Alternatively: D-Glyceraldehyde 3-phosphate + NAD+ + H2O <=> 3-Phospho-D-glycerate + NADH + H+ (R10860, EC 1.2.1.90). Catalysed by glyceraldehyde-3-phosphate dehydrogenase [NAD(P)+]: JT689_05100.

Reaction sequence 2 (genes listed for only part of it):
1) beta-D-Glucose 6-phosphate => D-Glucono-1,5-lactone 6-phosphate. beta-D-Glucose 6-phosphate + NAD+ <=> D-Glucono-1,5-lactone 6-phosphate + NADH + H+ (R10907, EC 1.1.1.388). Catalysed by NAD+ dependent glucose-6-phosphate dehydrogenase: JT689_01935.
2) D-Glucono-1,5-lactone 6-phosphate => 6-Phospho-D-gluconate. Reaction R02035. No gene is listed for this step.
3) 6-Phospho-D-gluconate => D-Ribulose 5-phosphate. 6-Phospho-D-gluconate + NADP+ <=> D-Ribulose 5-phosphate + CO2 + NADPH + H+ (R01528, EC 1.1.1.44). Catalysed by 6-phosphogluconate dehydrogenase: JT689_11765. Alternatively: 6-Phospho-D-gluconate + NAD+ <=> D-Ribulose 5-phosphate + CO2 + NADH + H+ (R10221, EC 1.1.1.343). Catalysed by 6-phosphogluconate dehydrogenase: JT689_11765.

Further reactions:
* D-Ribulose 5-phosphate <=> D-Ribose 5-phosphate. D-Ribose 5-phosphate <=> D-Ribulose 5-phosphate (R01056, EC 5.3.1.6). Catalysed by ribose 5-phosphate isomerase A: rpiA (JT689_10520).
* D-Fructose 6-phosphate <=> alpha-D-Glucose 6-phosphate. alpha-D-Glucose 6-phosphate <=> D-Fructose 6-phosphate (R13199, EC 5.3.1.9). Catalysed by glucose-6-phosphate isomerase: JT689_09355.
* alpha-D-Glucose 6-phosphate <=> beta-D-Glucose 6-phosphate (R02739, EC 5.3.1.9). Catalysed by glucose-6-phosphate isomerase: JT689_09355.
* D-Fructose 1,6-bisphosphate <=> D-Glyceraldehyde 3-phosphate. D-Fructose 1,6-bisphosphate <=> Glycerone phosphate + D-Glyceraldehyde 3-phosphate (R01068, EC 4.1.2.13). Catalysed by fructose-bisphosphate aldolase, class I: JT689_04120; fructose-bisphosphate aldolase / 2-amino-3,7-dideoxy-D-threo-hept-6-ulosonate synthase: JT689_02635.
* D-Ribose 5-phosphate <=> 5-Phospho-alpha-D-ribose 1-diphosphate. ATP + D-Ribose 5-phosphate <=> AMP + 5-Phospho-alpha-D-ribose 1-diphosphate (R01049, EC 2.7.6.1). Catalysed by ribose-phosphate pyrophosphokinase: JT689_10240.
* D-Fructose 1,6-bisphosphate => D-Fructose 6-phosphate. D-Fructose 1,6-bisphosphate + H2O <=> D-Fructose 6-phosphate + Orthophosphate (R00762, EC 3.1.3.11). Catalysed by fructose-1,6-bisphosphatase I: JT689_04125.
* alpha-D-Glucose 6-phosphate <=> beta-D-Fructose 6-phosphate (R02740, EC 5.3.1.9). Catalysed by glucose-6-phosphate isomerase: JT689_09355.
* D-Glucose => D-Glucono-1,5-lactone. D-Glucose + Quinone <=> D-Glucono-1,5-lactone + Hydroquinone (R00305, EC 1.1.5.9). Catalysed by glucose dehydrogenase: JT689_05485.
* alpha-D-Ribose 1-phosphate <=> D-Ribose 5-phosphate (R01057, EC 5.4.2.2, 5.4.2.7). Catalysed by phosphomannomutase / phosphoglucomutase: glmM (JT689_10255); phosphopentomutase: JT689_04970.
* 2-Deoxy-D-ribose 1-phosphate <=> 2-Deoxy-D-ribose 5-phosphate (R02749, EC 5.4.2.7). Catalysed by phosphopentomutase: JT689_04970.
* 2-Deoxy-D-ribose 5-phosphate <=> D-Glyceraldehyde 3-phosphate. 2-Deoxy-D-ribose 5-phosphate <=> D-Glyceraldehyde 3-phosphate + Acetaldehyde (R01066, EC 4.1.2.4). Catalysed by deoxyribose-phosphate aldolase: deoC (JT689_08825).
* D-Ribose 1,5-bisphosphate <=> D-Ribulose 1,5-bisphosphate (R10555, EC 5.3.1.29). Catalysed by ribose 1,5-bisphosphate isomerase: JT689_08810.
* alpha-D-Ribose 1-phosphate => D-Ribose 1,5-bisphosphate. alpha-D-Ribose 1-phosphate + ATP <=> D-Ribose 1,5-bisphosphate + ADP (R13089, EC 2.7.1.239). Catalysed by alpha-D-ribose-1-phosphate 5-kinase (ATP): JT689_08800.

Other genes on the map:
* JT689_03155: glucose 1-dehydrogenase [K22969; EC 1.1.1.47]

Compounds on the reference map, across all species:
Pyruvate; D-Glucose; D-Fructose 6-phosphate; D-Ribose 5-phosphate; D-Glyceraldehyde 3-phosphate; 5-Phospho-alpha-D-ribose 1-diphosphate; D-Ribose; 3-Phospho-D-glycerate; D-Glucono-1,5-lactone; D-Ribulose 5-phosphate; 2-Dehydro-3-deoxy-D-gluconate; beta-D-Glucose; D-Xylulose 5-phosphate; D-Gluconic acid; D-Glycerate; D-Erythrose 4-phosphate; 6-Phospho-D-gluconate; D-Fructose 1,6-bisphosphate; D-Glyceraldehyde; alpha-D-Ribose 1-phosphate; 2-Phospho-D-glycerate; alpha-D-Glucose 6-phosphate; 2-Deoxy-D-ribose 1-phosphate; 2-Deoxy-D-ribose 5-phosphate; D-Ribose 1,5-bisphosphate; beta-D-Glucose 6-phosphate; D-Ribulose 1,5-bisphosphate; 6-Phospho-2-dehydro-D-gluconate; D-Glucono-1,5-lactone 6-phosphate; Deoxyribose; Sedoheptulose; 2-Amino-2-deoxy-D-gluconate; 2-Dehydro-3-deoxy-6-phospho-D-gluconate; Sedoheptulose 7-phosphate; D-arabino-Hex-3-ulose 6-phosphate; 2-Keto-D-gluconic acid; D-Glucosaminate-6-phosphate

Name of this pathway: Pentose phosphate pathway - Halobacterium sp. GSL-19
KEGG pathway hags00030
Class: Metabolism > Carbohydrate metabolism

The pentose phosphate pathway is a process of glucose turnover that produces NADPH as reducing equivalents and pentoses as essential parts of nucleotides. There are two different phases in the pathway. One is irreversible oxidative phase in which glucose-6P is converted to ribulose-5P by oxidative decarboxylation, and NADPH is generated. The other is reversible non-oxidative phase in which phosphorylated sugars are interconverted to generate xylulose-5P, ribulose-5P, and ribose-5P. Phosphoribosyl pyrophosphate (PRPP) formed from ribose-5P is an activated compound used in the biosynthesis of histidine and purine/pyrimidine nucleotides. This pathway map also shows the Entner-Doudoroff pathway where 6-P-gluconate is dehydrated and then cleaved into pyruvate and glyceraldehyde-3P.

Modules complete in this genome:
* PRPP biosynthesis, ribose-5P => PRPP (M00005)
* Pentose bisphosphate pathway (nucleoside degradation), archaea, nucleoside/NMP => 3-PGA/glycerone phosphate (M00968)

Related pathways:
* Glycolysis / Gluconeogenesis; Galactose metabolism; Purine metabolism; Pyrimidine metabolism; Histidine metabolism; Glyoxylate and dicarboxylate metabolism; Vitamin B6 metabolism
